KBase model GCF_000177535.2: Phenylalanine, tyrosine and tryptophan biosynthesis
Organism: Corynebacterium resistens DSM 45100
19 reactions and 16 genes.
The model file names no subsystems; reactions are grouped by the subsystem or pathway that their identifiers have in BiGG, VMH, KEGG or MetaCyc, so a group may be only a fragment of its pathway.

1. L-arogenate:NADP+ oxidoreductase, EC 1.3.1.78, 1.3.1.79
   NADP + Pretyrosine => NADPH + CO2 + L-Tyrosine  (cytosol)
   Genes: CRES_RS10820
   KEGG R00733

2. ATP:shikimate 3-phosphotransferase, EC 2.7.1.71
   ATP + Shikimate <=> ADP + H+ + 3-phosphoshikimate  (cytosol)
   Genes: CRES_RS05720
   KEGG R02412

3. Phosphoenolpyruvate:3-phosphoshikimate 5-O-(1-carboxyvinyl)-transferase, EC 2.5.1.19
   Phosphoenolpyruvate + 3-phosphoshikimate <=> Phosphate + 5-O--1-Carboxyvinyl-3-phosphoshikimate  (cytosol)
   Genes: CRES_RS08845
   KEGG R03460

4. 5-O-(1-Carboxyvinyl)-3-phosphoshikimate phosphate-lyase (chorismate-forming), EC 4.2.3.5
   5-O--1-Carboxyvinyl-3-phosphoshikimate => Phosphate + Chorismate  (cytosol)
   Genes: CRES_RS05725
   KEGG R01714

5. Chorismate pyruvate-lyase (amino-accepting), EC 4.1.3.27
   L-Glutamine + Chorismate => Pyruvate + L-Glutamate + H+ + Anthranilate  (cytosol)
   Genes: CRES_RS04305 and CRES_RS00200
   KEGG R00986

6. N-(5-Phospho-D-ribosyl)anthranilate:pyrophosphate phosphoribosyl-transferase, EC 2.4.2.18
   Anthranilate + PRPP => PPi + H+ + N-5-phosphoribosyl-anthranilate  (cytosol)
   Genes: CRES_RS03915
   KEGG R01073

7. N-(5-Phospho-beta-D-ribosyl)anthranilate ketol-isomerase, EC 5.3.1.24
   N-5-phosphoribosyl-anthranilate => 1-(2-carboxyphenylamino)-1-deoxyribulose 5-phosphate  (cytosol)
   KEGG R03509

8. 1-(2-Carboxyphenylamino)-1-deoxy-D-ribulose-5-phosphate carboxy-lyase(cyclizing), EC 4.1.1.48
   H+ + 1-(2-carboxyphenylamino)-1-deoxyribulose 5-phosphate => H2O + CO2 + Indoleglycerol phosphate  (cytosol)
   Genes: CRES_RS04315
   KEGG R03508

9. (1S,2R)-1-C-(indol-3-yl)glycerol 3-phosphate D-glyceraldehyde-3-phosphate-lyase, EC 4.1.2.8, 4.2.1.20
   Indoleglycerol phosphate <=> Glyceraldehyde3-phosphate + indol  (cytosol)
   Genes: CRES_RS04320 and CRES_RS04325
   KEGG R02340

10. L-serine hydro-lyase (adding indole; L-tryptophan-forming), EC 4.2.1.122, 4.2.1.20
   L-Serine + indol => H2O + L-Tryptophan  (cytosol)
   Genes: CRES_RS04320 and CRES_RS04325
   KEGG R00674

11. chorismate pyruvate-lyase (amino-accepting; anthranilate-forming), EC 4.1.3.27
   NH3 + Chorismate => H2O + Pyruvate + H+ + Anthranilate  (cytosol)
   Genes: CRES_RS04305 and CRES_RS00200
   KEGG R00985

12. Chorismate pyruvatemutase, EC 5.4.99.5
   Chorismate => Prephenate  (cytosol)
   KEGG R01715

13. prephenate hydro-lyase (decarboxylating; phenylpyruvate-forming), EC 4.2.1.51, 4.2.1.91
   H+ + Prephenate => H2O + CO2 + Phenylpyruvate  (cytosol)
   Genes: CRES_RS02685
   KEGG R01373

14. L-arogenate:2-oxoglutarate aminotransferase, EC 2.6.1.57, 2.6.1.78
   Oxaloacetate + Pretyrosine <=> L-Aspartate + Prephenate  (cytosol)
   Genes: CRES_RS10850
   KEGG R01731

15. Shikimate:NADP+ 3-oxidoreductase, EC 1.1.1.25, 1.1.1.282
   NADP + Shikimate <=> NADPH + H+ + 3-Dehydroshikimate  (cytosol)
   Genes: CRES_RS05735
   KEGG R02413

16. Phosphoenolpyruvate:D-erythrose-4-phosphate C-(1-carboxyvinyl)transferase (phosphate hydrolysing, 2-carboxy-2-oxoethyl-forming), EC 2.5.1.54, 4.1.2.15
   H2O + Phosphoenolpyruvate + D-Erythrose4-phosphate => Phosphate + DAHP  (cytosol)
   Genes: CRES_RS03985
   KEGG R01826

17. 2-Dehydro-3-deoxy-D-arabino-heptonate 7-phosphate phosphate-lyase (cyclyzing), EC 4.2.3.4
   DAHP => Phosphate + 5-Dehydroquinate  (cytosol)
   Genes: CRES_RS05715
   KEGG R03083

18. 3-Dehydroquinate hydro-lyase, EC 4.2.1.10
   5-Dehydroquinate => H2O + 3-Dehydroshikimate  (cytosol)
   Genes: CRES_RS05710
   KEGG R03084

19. L-arogenate:NAD+ oxidoreductase, EC 1.3.1.43, 1.3.1.79
   NAD + Pretyrosine => NADH + CO2 + L-Tyrosine  (cytosol)
   Genes: CRES_RS10820
   KEGG R00732

Genes: CRES_RS04320, CRES_RS04325, CRES_RS10820, CRES_RS05720, CRES_RS05715, CRES_RS04305, CRES_RS00200, CRES_RS05735, CRES_RS02685, CRES_RS05725, CRES_RS10850, CRES_RS03915, CRES_RS08845, CRES_RS05710, CRES_RS03985, CRES_RS04315